Fatty acid metabolism - Exaiptasia diaphana (Aiptasia)
KEGG pathway epa01212
Organism: Exaiptasia diaphana (Aiptasia) (Eukaryotes > Animals > other Eumetazoa > Cnidarians)
The steps and any description are KEGG's general ones. This genome's genes are matched to them by orthology.
Only part of this genome's gene assignments is listed here.
Class: Pathway map

## Fatty acid biosynthesis, elongation (module M00083, complete in this genome)
Step 1: Acetyl-[acyl-carrier protein] + Malonyl-[acyl-carrier protein] => Acetoacetyl-[acp]. Acetyl-[acyl-carrier protein] + Malonyl-[acyl-carrier protein] <=> Acetoacetyl-[acp] + CO2 + Acyl-carrier protein (R04355, EC 2.3.1.179, 2.3.1.85). Catalysed by fatty acid synthase, animal type: 110240069; 3-oxoacyl-[acyl-carrier-protein] synthase II: 110231382.
Step 2: Acetoacetyl-[acp] => (3R)-3-Hydroxybutanoyl-[acyl-carrier protein]. (3R)-3-Hydroxybutanoyl-[acyl-carrier protein] + NADP+ <=> Acetoacetyl-[acp] + NADPH + H+ (R04533, EC 2.3.1.85, 1.1.1.-). Catalysed by fatty acid synthase, animal type: 110240069; carbonyl reductase 4 / 3-oxoacyl-[acyl-carrier protein] reductase beta subunit: 110234979.
Step 3: (3R)-3-Hydroxybutanoyl-[acyl-carrier protein] => But-2-enoyl-[acyl-carrier protein]. (3R)-3-Hydroxybutanoyl-[acyl-carrier protein] <=> But-2-enoyl-[acyl-carrier protein] + H2O (R04428, EC 2.3.1.85, 4.2.1.-). Catalysed by fatty acid synthase, animal type: 110240069; 3-hydroxyacyl-thioester dehydratase, animal type: 110241968.
Step 4: But-2-enoyl-[acyl-carrier protein] => Butyryl-[acp]. Butyryl-[acp] + NADP+ <=> But-2-enoyl-[acyl-carrier protein] + NADPH + H+ (R04430, EC 2.3.1.85, 1.3.1.-). Catalysed by fatty acid synthase, animal type: 110240069; mitochondrial enoyl-[acyl-carrier protein] reductase / trans-2-enoyl-CoA reductase: 110250930.
Step 5: Butyryl-[acp] + Malonyl-[acyl-carrier protein] => 3-Oxohexanoyl-[acp]. Butyryl-[acp] + Malonyl-[acyl-carrier protein] <=> 3-Oxohexanoyl-[acp] + CO2 + Acyl-carrier protein (R04952, EC 2.3.1.179, 2.3.1.85). Catalysed by fatty acid synthase, animal type: 110240069; 3-oxoacyl-[acyl-carrier-protein] synthase II: 110231382.
Step 6: 3-Oxohexanoyl-[acp] => (3R)-3-Hydroxyhexanoyl-[acyl-carrier protein]. (3R)-3-Hydroxyhexanoyl-[acyl-carrier protein] + NADP+ <=> 3-Oxohexanoyl-[acp] + NADPH + H+ (R04953, EC 2.3.1.85, 1.1.1.-). Catalysed by fatty acid synthase, animal type: 110240069; carbonyl reductase 4 / 3-oxoacyl-[acyl-carrier protein] reductase beta subunit: 110234979.
Step 7: (3R)-3-Hydroxyhexanoyl-[acyl-carrier protein] => trans-Hex-2-enoyl-[acp]. (3R)-3-Hydroxyhexanoyl-[acyl-carrier protein] <=> trans-Hex-2-enoyl-[acp] + H2O (R04954, EC 2.3.1.85, 4.2.1.-). Catalysed by fatty acid synthase, animal type: 110240069; 3-hydroxyacyl-thioester dehydratase, animal type: 110241968.
Step 8: trans-Hex-2-enoyl-[acp] => Hexanoyl-[acp]. Hexanoyl-[acp] + NADP+ <=> trans-Hex-2-enoyl-[acp] + NADPH + H+ (R04956, EC 2.3.1.85, 1.3.1.-). Catalysed by fatty acid synthase, animal type: 110240069; mitochondrial enoyl-[acyl-carrier protein] reductase / trans-2-enoyl-CoA reductase: 110250930.
Step 9: Hexanoyl-[acp] + Malonyl-[acyl-carrier protein] => 3-Oxooctanoyl-[acp]. Hexanoyl-[acp] + Malonyl-[acyl-carrier protein] <=> 3-Oxooctanoyl-[acp] + CO2 + Acyl-carrier protein (R04957, EC 2.3.1.179, 2.3.1.85). Catalysed by fatty acid synthase, animal type: 110240069; 3-oxoacyl-[acyl-carrier-protein] synthase II: 110231382.
Step 10: 3-Oxooctanoyl-[acp] => (3R)-3-Hydroxyoctanoyl-[acyl-carrier protein]. (3R)-3-Hydroxyoctanoyl-[acyl-carrier protein] + NADP+ <=> 3-Oxooctanoyl-[acp] + NADPH + H+ (R04536, EC 2.3.1.85, 1.1.1.-). Catalysed by fatty acid synthase, animal type: 110240069; carbonyl reductase 4 / 3-oxoacyl-[acyl-carrier protein] reductase beta subunit: 110234979.
Step 11: (3R)-3-Hydroxyoctanoyl-[acyl-carrier protein] => trans-Oct-2-enoyl-[acp]. (3R)-3-Hydroxyoctanoyl-[acyl-carrier protein] <=> trans-Oct-2-enoyl-[acp] + H2O (R04537, EC 2.3.1.85, 4.2.1.-). Catalysed by fatty acid synthase, animal type: 110240069; 3-hydroxyacyl-thioester dehydratase, animal type: 110241968.
Step 12: trans-Oct-2-enoyl-[acp] => Octanoyl-[acp]. Octanoyl-[acp] + NADP+ <=> trans-Oct-2-enoyl-[acp] + NADPH + H+ (R04959, EC 2.3.1.85, 1.3.1.-). Catalysed by fatty acid synthase, animal type: 110240069; mitochondrial enoyl-[acyl-carrier protein] reductase / trans-2-enoyl-CoA reductase: 110250930.
Step 13: Octanoyl-[acp] + Malonyl-[acyl-carrier protein] => 3-Oxodecanoyl-[acp]. Octanoyl-[acp] + Malonyl-[acyl-carrier protein] <=> 3-Oxodecanoyl-[acp] + CO2 + Acyl-carrier protein (R04960, EC 2.3.1.179, 2.3.1.85). Catalysed by fatty acid synthase, animal type: 110240069; 3-oxoacyl-[acyl-carrier-protein] synthase II: 110231382.
Step 14: 3-Oxodecanoyl-[acp] => (3R)-3-Hydroxydecanoyl-[acyl-carrier protein]. (3R)-3-Hydroxydecanoyl-[acyl-carrier protein] + NADP+ <=> 3-Oxodecanoyl-[acp] + NADPH (R04534, EC 2.3.1.85, 1.1.1.-). Catalysed by fatty acid synthase, animal type: 110240069; carbonyl reductase 4 / 3-oxoacyl-[acyl-carrier protein] reductase beta subunit: 110234979.
Step 15: (3R)-3-Hydroxydecanoyl-[acyl-carrier protein] => trans-Dec-2-enoyl-[acp]. (3R)-3-Hydroxydecanoyl-[acyl-carrier protein] <=> trans-Dec-2-enoyl-[acp] + H2O (R04535, EC 2.3.1.85, 4.2.1.-). Catalysed by fatty acid synthase, animal type: 110240069; 3-hydroxyacyl-thioester dehydratase, animal type: 110241968.
Step 16: trans-Dec-2-enoyl-[acp] => Decanoyl-[acp]. Decanoyl-[acp] + NADP+ <=> trans-Dec-2-enoyl-[acp] + NADPH + H+ (R04962, EC 2.3.1.85, 1.3.1.-). Catalysed by fatty acid synthase, animal type: 110240069; mitochondrial enoyl-[acyl-carrier protein] reductase / trans-2-enoyl-CoA reductase: 110250930.
Step 17: Decanoyl-[acp] + Malonyl-[acyl-carrier protein] => 3-Oxododecanoyl-[acp]. Decanoyl-[acp] + Malonyl-[acyl-carrier protein] <=> 3-Oxododecanoyl-[acp] + CO2 + Acyl-carrier protein (R04963, EC 2.3.1.179, 2.3.1.85). Catalysed by fatty acid synthase, animal type: 110240069; 3-oxoacyl-[acyl-carrier-protein] synthase II: 110231382.
Step 18: 3-Oxododecanoyl-[acp] => (3R)-3-Hydroxydodecanoyl-[acyl-carrier protein]. (3R)-3-Hydroxydodecanoyl-[acyl-carrier protein] + NADP+ <=> 3-Oxododecanoyl-[acp] + NADPH + H+ (R04964, EC 2.3.1.85, 1.1.1.-). Catalysed by fatty acid synthase, animal type: 110240069; carbonyl reductase 4 / 3-oxoacyl-[acyl-carrier protein] reductase beta subunit: 110234979.
Step 19: (3R)-3-Hydroxydodecanoyl-[acyl-carrier protein] => trans-Dodec-2-enoyl-[acp]. (3R)-3-Hydroxydodecanoyl-[acyl-carrier protein] <=> trans-Dodec-2-enoyl-[acp] + H2O (R04965, EC 2.3.1.85, 4.2.1.-). Catalysed by fatty acid synthase, animal type: 110240069; 3-hydroxyacyl-thioester dehydratase, animal type: 110241968.
Step 20: trans-Dodec-2-enoyl-[acp] => Dodecanoyl-[acyl-carrier protein]. Dodecanoyl-[acyl-carrier protein] + NADP+ <=> trans-Dodec-2-enoyl-[acp] + NADPH + H+ (R04725, EC 2.3.1.85, 1.3.1.-). Catalysed by fatty acid synthase, animal type: 110240069; mitochondrial enoyl-[acyl-carrier protein] reductase / trans-2-enoyl-CoA reductase: 110250930.
Step 21: Dodecanoyl-[acyl-carrier protein] + Malonyl-[acyl-carrier protein] => 3-Oxotetradecanoyl-[acp]. Dodecanoyl-[acyl-carrier protein] + Malonyl-[acyl-carrier protein] <=> 3-Oxotetradecanoyl-[acp] + CO2 + Acyl-carrier protein (R04726, EC 2.3.1.179, 2.3.1.85). Catalysed by fatty acid synthase, animal type: 110240069; 3-oxoacyl-[acyl-carrier-protein] synthase II: 110231382.
Step 22: 3-Oxotetradecanoyl-[acp] => (3R)-3-Hydroxytetradecanoyl-[acyl-carrier protein]. (3R)-3-Hydroxytetradecanoyl-[acyl-carrier protein] + NADP+ <=> 3-Oxotetradecanoyl-[acp] + NADPH + H+ (R04566, EC 2.3.1.85, 1.1.1.-). Catalysed by fatty acid synthase, animal type: 110240069; carbonyl reductase 4 / 3-oxoacyl-[acyl-carrier protein] reductase beta subunit: 110234979.
Step 23: (3R)-3-Hydroxytetradecanoyl-[acyl-carrier protein] => trans-Tetradec-2-enoyl-[acp]. (3R)-3-Hydroxytetradecanoyl-[acyl-carrier protein] <=> trans-Tetradec-2-enoyl-[acp] + H2O (R04568, EC 2.3.1.85, 4.2.1.-). Catalysed by fatty acid synthase, animal type: 110240069; 3-hydroxyacyl-thioester dehydratase, animal type: 110241968.
Step 24: trans-Tetradec-2-enoyl-[acp] => Tetradecanoyl-[acp]. Tetradecanoyl-[acp] + NADP+ <=> trans-Tetradec-2-enoyl-[acp] + NADPH + H+ (R04967, EC 2.3.1.85, 1.3.1.-). Catalysed by fatty acid synthase, animal type: 110240069; mitochondrial enoyl-[acyl-carrier protein] reductase / trans-2-enoyl-CoA reductase: 110250930.
Step 25: Tetradecanoyl-[acp] + Malonyl-[acyl-carrier protein] => 3-Oxohexadecanoyl-[acp]. Tetradecanoyl-[acp] + Malonyl-[acyl-carrier protein] <=> 3-Oxohexadecanoyl-[acp] + CO2 + Acyl-carrier protein (R04968, EC 2.3.1.179, 2.3.1.85). Catalysed by fatty acid synthase, animal type: 110240069; 3-oxoacyl-[acyl-carrier-protein] synthase II: 110231382.
Step 26: 3-Oxohexadecanoyl-[acp] => (3R)-3-Hydroxypalmitoyl-[acyl-carrier protein]. (3R)-3-Hydroxypalmitoyl-[acyl-carrier protein] + NADP+ <=> 3-Oxohexadecanoyl-[acp] + NADPH + H+ (R04543, EC 2.3.1.85, 1.1.1.-). Catalysed by fatty acid synthase, animal type: 110240069; carbonyl reductase 4 / 3-oxoacyl-[acyl-carrier protein] reductase beta subunit: 110234979.
Step 27: (3R)-3-Hydroxypalmitoyl-[acyl-carrier protein] => trans-Hexadec-2-enoyl-[acp]. (3R)-3-Hydroxypalmitoyl-[acyl-carrier protein] <=> trans-Hexadec-2-enoyl-[acp] + H2O (R04544, EC 2.3.1.85, 4.2.1.-). Catalysed by fatty acid synthase, animal type: 110240069; 3-hydroxyacyl-thioester dehydratase, animal type: 110241968.
Step 28: trans-Hexadec-2-enoyl-[acp] => Hexadecanoyl-[acp]. Hexadecanoyl-[acp] + NADP+ <=> trans-Hexadec-2-enoyl-[acp] + NADPH + H+ (R04970, EC 2.3.1.85, 1.3.1.-). Catalysed by fatty acid synthase, animal type: 110240069; mitochondrial enoyl-[acyl-carrier protein] reductase / trans-2-enoyl-CoA reductase: 110250930.

## beta-Oxidation (module M00087, complete in this genome)
Step 1: Palmitoyl-CoA => trans-Hexadec-2-enoyl-CoA. Palmitoyl-CoA + FAD <=> trans-Hexadec-2-enoyl-CoA + FADH2 (R01279, EC 1.3.3.6, 1.3.8.7, 1.3.8.9). Catalysed by acyl-CoA oxidase: 110236136, 110252239; acyl-CoA dehydrogenase: 110248247; very long chain acyl-CoA dehydrogenase: 110251159.
Step 2: trans-Hexadec-2-enoyl-CoA <=> (S)-3-Hydroxyhexadecanoyl-CoA. (S)-3-Hydroxyhexadecanoyl-CoA <=> trans-Hexadec-2-enoyl-CoA + H2O (R04738, EC 4.2.1.17). Catalysed by enoyl-CoA hydratase: 110251759; enoyl-CoA hydratase / long-chain 3-hydroxyacyl-CoA dehydrogenase: 110254396.
Step 3: (S)-3-Hydroxyhexadecanoyl-CoA <=> 3-Oxopalmitoyl-CoA. (S)-3-Hydroxyhexadecanoyl-CoA + NAD+ <=> 3-Oxopalmitoyl-CoA + NADH + H+ (R04737, EC 1.1.1.211, 1.1.1.35). Catalysed by 3-hydroxyacyl-CoA dehydrogenase: 110240159; enoyl-CoA hydratase / long-chain 3-hydroxyacyl-CoA dehydrogenase: 110254396.
Step 4: 3-Oxopalmitoyl-CoA <=> Tetradecanoyl-CoA + Acetyl-CoA. Tetradecanoyl-CoA + Acetyl-CoA <=> CoA + 3-Oxopalmitoyl-CoA (R03991, EC 2.3.1.16). Catalysed by acetyl-CoA acyltransferase 2: 110246536; acetyl-CoA acyltransferase: 110252391.
Step 5: Tetradecanoyl-CoA => trans-Tetradec-2-enoyl-CoA. Tetradecanoyl-CoA + FAD <=> trans-Tetradec-2-enoyl-CoA + FADH2 (R03990, EC 1.3.3.6, 1.3.8.7, 1.3.8.9). Catalysed by acyl-CoA oxidase: 110236136, 110252239; acyl-CoA dehydrogenase: 110248247; very long chain acyl-CoA dehydrogenase: 110251159.
Step 6: trans-Tetradec-2-enoyl-CoA <=> (S)-3-Hydroxytetradecanoyl-CoA. (S)-3-Hydroxytetradecanoyl-CoA <=> trans-Tetradec-2-enoyl-CoA + H2O (R04740, EC 4.2.1.17). Catalysed by enoyl-CoA hydratase: 110251759; enoyl-CoA hydratase / long-chain 3-hydroxyacyl-CoA dehydrogenase: 110254396.
Step 7: (S)-3-Hydroxytetradecanoyl-CoA <=> 3-Oxotetradecanoyl-CoA. (S)-3-Hydroxytetradecanoyl-CoA + NAD+ <=> 3-Oxotetradecanoyl-CoA + NADH (R04739, EC 1.1.1.211, 1.1.1.35). Catalysed by 3-hydroxyacyl-CoA dehydrogenase: 110240159; enoyl-CoA hydratase / long-chain 3-hydroxyacyl-CoA dehydrogenase: 110254396.
Step 8: 3-Oxotetradecanoyl-CoA <=> Lauroyl-CoA + Acetyl-CoA. Lauroyl-CoA + Acetyl-CoA <=> CoA + 3-Oxotetradecanoyl-CoA (R03858, EC 2.3.1.16). Catalysed by acetyl-CoA acyltransferase 2: 110246536; acetyl-CoA acyltransferase: 110252391.
Step 9: Lauroyl-CoA => 2-trans-Dodecenoyl-CoA. Lauroyl-CoA + FAD <=> 2-trans-Dodecenoyl-CoA + FADH2 (R03857, EC 1.3.3.6, 1.3.8.7). Catalysed by acyl-CoA oxidase: 110236136, 110252239; acyl-CoA dehydrogenase: 110248247.
Step 10: 2-trans-Dodecenoyl-CoA <=> (S)-3-Hydroxydodecanoyl-CoA. (S)-3-Hydroxydodecanoyl-CoA <=> 2-trans-Dodecenoyl-CoA + H2O (R04170, EC 4.2.1.17). Catalysed by enoyl-CoA hydratase: 110251759; enoyl-CoA hydratase / long-chain 3-hydroxyacyl-CoA dehydrogenase: 110254396.
Step 11: (S)-3-Hydroxydodecanoyl-CoA <=> 3-Oxododecanoyl-CoA. (S)-3-Hydroxydodecanoyl-CoA + NAD+ <=> 3-Oxododecanoyl-CoA + NADH + H+ (R04741, EC 1.1.1.211, 1.1.1.35). Catalysed by 3-hydroxyacyl-CoA dehydrogenase: 110240159; enoyl-CoA hydratase / long-chain 3-hydroxyacyl-CoA dehydrogenase: 110254396.
Step 12: 3-Oxododecanoyl-CoA <=> Decanoyl-CoA + Acetyl-CoA. Decanoyl-CoA + Acetyl-CoA <=> CoA + 3-Oxododecanoyl-CoA (R04742, EC 2.3.1.16). Catalysed by acetyl-CoA acyltransferase 2: 110246536; acetyl-CoA acyltransferase: 110252391.
Step 13: Decanoyl-CoA => trans-Dec-2-enoyl-CoA. Decanoyl-CoA + FAD <=> trans-Dec-2-enoyl-CoA + FADH2 (R04754, EC 1.3.3.6, 1.3.8.7). Catalysed by acyl-CoA oxidase: 110236136, 110252239; acyl-CoA dehydrogenase: 110248247.
Step 14: trans-Dec-2-enoyl-CoA <=> (S)-Hydroxydecanoyl-CoA. (S)-Hydroxydecanoyl-CoA <=> trans-Dec-2-enoyl-CoA + H2O (R04744, EC 4.2.1.17). Catalysed by enoyl-CoA hydratase: 110251759; enoyl-CoA hydratase / long-chain 3-hydroxyacyl-CoA dehydrogenase: 110254396.
Step 15: (S)-Hydroxydecanoyl-CoA <=> 3-Oxodecanoyl-CoA. (S)-Hydroxydecanoyl-CoA + NAD+ <=> 3-Oxodecanoyl-CoA + NADH + H+ (R04743, EC 1.1.1.211, 1.1.1.35). Catalysed by 3-hydroxyacyl-CoA dehydrogenase: 110240159; enoyl-CoA hydratase / long-chain 3-hydroxyacyl-CoA dehydrogenase: 110254396.
Step 16: 3-Oxodecanoyl-CoA <=> Octanoyl-CoA + Acetyl-CoA. Octanoyl-CoA + Acetyl-CoA <=> CoA + 3-Oxodecanoyl-CoA (R03778, EC 2.3.1.16). Catalysed by acetyl-CoA acyltransferase 2: 110246536; acetyl-CoA acyltransferase: 110252391.
Step 17: Octanoyl-CoA => trans-Oct-2-enoyl-CoA. Octanoyl-CoA + FAD <=> trans-Oct-2-enoyl-CoA + FADH2 (R03777, EC 1.3.3.6, 1.3.8.7). Catalysed by acyl-CoA oxidase: 110236136, 110252239; acyl-CoA dehydrogenase: 110248247.
Step 18: trans-Oct-2-enoyl-CoA <=> (S)-3-Hydroxyoctanoyl-CoA. (S)-3-Hydroxyoctanoyl-CoA <=> trans-Oct-2-enoyl-CoA + H2O (R04746, EC 4.2.1.17). Catalysed by enoyl-CoA hydratase: 110251759; enoyl-CoA hydratase / long-chain 3-hydroxyacyl-CoA dehydrogenase: 110254396.
Step 19: (S)-3-Hydroxyoctanoyl-CoA <=> 3-Oxooctanoyl-CoA. (S)-3-Hydroxyoctanoyl-CoA + NAD+ <=> 3-Oxooctanoyl-CoA + NADH + H+ (R04745, EC 1.1.1.211, 1.1.1.35). Catalysed by 3-hydroxyacyl-CoA dehydrogenase: 110240159; enoyl-CoA hydratase / long-chain 3-hydroxyacyl-CoA dehydrogenase: 110254396.
Step 20: 3-Oxooctanoyl-CoA <=> Hexanoyl-CoA + Acetyl-CoA. Hexanoyl-CoA + Acetyl-CoA <=> CoA + 3-Oxooctanoyl-CoA (R04747, EC 2.3.1.16). Catalysed by acetyl-CoA acyltransferase 2: 110246536; acetyl-CoA acyltransferase: 110252391.
Step 21: Hexanoyl-CoA => trans-Hex-2-enoyl-CoA. Hexanoyl-CoA + FAD <=> trans-Hex-2-enoyl-CoA + FADH2 (R04751, EC 1.3.3.6, 1.3.8.5, 1.3.8.7). Catalysed by acyl-CoA oxidase: 110236136, 110252239; acyl-CoA dehydrogenase: 110248247; short-chain 2-methylacyl-CoA dehydrogenase: 110246509.
Step 22: trans-Hex-2-enoyl-CoA <=> (S)-Hydroxyhexanoyl-CoA. (S)-Hydroxyhexanoyl-CoA <=> trans-Hex-2-enoyl-CoA + H2O (R04749, EC 4.2.1.17). Catalysed by enoyl-CoA hydratase: 110251759; enoyl-CoA hydratase / long-chain 3-hydroxyacyl-CoA dehydrogenase: 110254396.
Step 23: (S)-Hydroxyhexanoyl-CoA <=> 3-Oxohexanoyl-CoA. (S)-Hydroxyhexanoyl-CoA + NAD+ <=> 3-Oxohexanoyl-CoA + NADH + H+ (R04748, EC 1.1.1.211, 1.1.1.35). Catalysed by 3-hydroxyacyl-CoA dehydrogenase: 110240159; enoyl-CoA hydratase / long-chain 3-hydroxyacyl-CoA dehydrogenase: 110254396.
Step 24: 3-Oxohexanoyl-CoA <=> Butanoyl-CoA + Acetyl-CoA. Acetyl-CoA + Butanoyl-CoA <=> CoA + 3-Oxohexanoyl-CoA (R01177, EC 2.3.1.16, 2.3.1.9). Catalysed by acetyl-CoA C-acetyltransferase: 110245966, 110248408; acetyl-CoA acyltransferase 2: 110246536; acetyl-CoA acyltransferase: 110252391.
Step 25: Butanoyl-CoA <=> Crotonoyl-CoA. Butanoyl-CoA + FAD <=> FADH2 + Crotonoyl-CoA (R01175, EC 1.3.3.6, 1.3.8.7). Catalysed by acyl-CoA oxidase: 110236136, 110252239; acyl-CoA dehydrogenase: 110248247; short-chain 2-methylacyl-CoA dehydrogenase: 110246509.
Step 26: Crotonoyl-CoA <=> (S)-3-Hydroxybutanoyl-CoA. (S)-3-Hydroxybutanoyl-CoA <=> Crotonoyl-CoA + H2O (R03026, EC 4.2.1.17). Catalysed by enoyl-CoA hydratase: 110251759; enoyl-CoA hydratase / long-chain 3-hydroxyacyl-CoA dehydrogenase: 110254396.
Step 27: (S)-3-Hydroxybutanoyl-CoA <=> Acetoacetyl-CoA. (S)-3-Hydroxybutanoyl-CoA + NAD+ <=> Acetoacetyl-CoA + NADH + H+ (R01975, EC 1.1.1.35). Catalysed by 3-hydroxyacyl-CoA dehydrogenase: 110240159.
Step 28: Acetoacetyl-CoA <=> Acetyl-CoA. 2 Acetyl-CoA <=> CoA + Acetoacetyl-CoA (R00238, EC 2.3.1.16, 2.3.1.9). Catalysed by acetyl-CoA C-acetyltransferase: 110245966, 110248408; acetyl-CoA acyltransferase 2: 110246536; acetyl-CoA acyltransferase: 110252391.

## Fatty acid elongation in mitochondria (module M00085, complete in this genome)
Step 1: Acyl-CoA + Acetyl-CoA => 3-Oxoacyl-CoA. Acyl-CoA + Acetyl-CoA <=> CoA + 3-Oxoacyl-CoA (R00391, EC 2.3.1.16). Catalysed by acetyl-CoA acyltransferase 2: 110246536; acetyl-CoA acyltransferase: 110252391.
Step 2: 3-Oxoacyl-CoA => (3S)-3-Hydroxyacyl-CoA. (3S)-3-Hydroxyacyl-CoA + NAD+ <=> 3-Oxoacyl-CoA + NADH + H+ (R01778, EC 1.1.1.211, 1.1.1.35). Catalysed by 3-hydroxyacyl-CoA dehydrogenase: 110240159; enoyl-CoA hydratase / long-chain 3-hydroxyacyl-CoA dehydrogenase: 110254396.
Step 3: (3S)-3-Hydroxyacyl-CoA => trans-2,3-Dehydroacyl-CoA. (3S)-3-Hydroxyacyl-CoA <=> trans-2,3-Dehydroacyl-CoA + H2O (R02685, EC 4.2.1.17). Catalysed by enoyl-CoA hydratase: 110251759; enoyl-CoA hydratase / long-chain 3-hydroxyacyl-CoA dehydrogenase: 110254396.
Step 4: trans-2,3-Dehydroacyl-CoA => Acyl-CoA. Acyl-CoA + NADP+ <=> trans-2,3-Dehydroacyl-CoA + NADPH + H+ (R07162, EC 1.3.1.38). Catalysed by mitochondrial enoyl-[acyl-carrier protein] reductase / trans-2-enoyl-CoA reductase: 110250930.
Step 5: From the substrate of step 1: Butanoyl-CoA + Acetyl-CoA <=> 3-Oxohexanoyl-CoA. Reaction R01177 (110245966, 110248408, 110246536, 110252391), as in step 24 of module M00087.
Step 6: 3-Oxohexanoyl-CoA <=> (S)-Hydroxyhexanoyl-CoA. Reaction R04748 (110240159, 110254396), as in step 23 of module M00087.
Step 7: (S)-Hydroxyhexanoyl-CoA <=> trans-Hex-2-enoyl-CoA. Reaction R04749 (110251759, 110254396), as in step 22 of module M00087.
Step 8: trans-Hex-2-enoyl-CoA => Hexanoyl-CoA. trans-Hex-2-enoyl-CoA + NADPH + H+ <=> Hexanoyl-CoA + NADP+ (R06985, EC 1.3.1.38). Catalysed by mitochondrial enoyl-[acyl-carrier protein] reductase / trans-2-enoyl-CoA reductase: 110250930.
Step 9: Hexanoyl-CoA + Acetyl-CoA <=> 3-Oxooctanoyl-CoA. Reaction R04747 (110246536, 110252391), as in step 20 of module M00087.
Step 10: 3-Oxooctanoyl-CoA <=> (S)-3-Hydroxyoctanoyl-CoA. Reaction R04745 (110240159, 110254396), as in step 19 of module M00087.
Step 11: (S)-3-Hydroxyoctanoyl-CoA <=> trans-Oct-2-enoyl-CoA. Reaction R04746 (110251759, 110254396), as in step 18 of module M00087.
Step 12: trans-Oct-2-enoyl-CoA => Octanoyl-CoA. Octanoyl-CoA + NADP+ <=> trans-Oct-2-enoyl-CoA + NADPH + H+ (R03776, EC 1.3.1.38). Catalysed by mitochondrial enoyl-[acyl-carrier protein] reductase / trans-2-enoyl-CoA reductase: 110250930.
Step 13: Octanoyl-CoA + Acetyl-CoA <=> 3-Oxodecanoyl-CoA. Reaction R03778 (110246536, 110252391), as in step 16 of module M00087.
Step 14: 3-Oxodecanoyl-CoA <=> (S)-Hydroxydecanoyl-CoA. Reaction R04743 (110240159, 110254396), as in step 15 of module M00087.
Step 15: (S)-Hydroxydecanoyl-CoA <=> trans-Dec-2-enoyl-CoA. Reaction R04744 (110251759, 110254396), as in step 14 of module M00087.
Step 16: trans-Dec-2-enoyl-CoA => Decanoyl-CoA. Decanoyl-CoA + NADP+ <=> trans-Dec-2-enoyl-CoA + NADPH + H+ (R04753, EC 1.3.1.38). Catalysed by mitochondrial enoyl-[acyl-carrier protein] reductase / trans-2-enoyl-CoA reductase: 110250930.
Step 17: Decanoyl-CoA + Acetyl-CoA <=> 3-Oxododecanoyl-CoA. Reaction R04742 (110246536, 110252391), as in step 12 of module M00087.
Step 18: 3-Oxododecanoyl-CoA <=> (S)-3-Hydroxydodecanoyl-CoA. Reaction R04741 (110240159, 110254396), as in step 11 of module M00087.
Step 19: (S)-3-Hydroxydodecanoyl-CoA <=> 2-trans-Dodecenoyl-CoA. Reaction R04170 (110251759, 110254396), as in step 10 of module M00087.
Step 20: 2-trans-Dodecenoyl-CoA => Lauroyl-CoA. Lauroyl-CoA + NADP+ <=> 2-trans-Dodecenoyl-CoA + NADPH + H+ (R03856, EC 1.3.1.38). Catalysed by mitochondrial enoyl-[acyl-carrier protein] reductase / trans-2-enoyl-CoA reductase: 110250930.
Step 21: Lauroyl-CoA + Acetyl-CoA <=> 3-Oxotetradecanoyl-CoA. Reaction R03858 (110246536, 110252391), as in step 8 of module M00087.
Step 22: 3-Oxotetradecanoyl-CoA <=> (S)-3-Hydroxytetradecanoyl-CoA. Reaction R04739 (110240159, 110254396), as in step 7 of module M00087.
Step 23: (S)-3-Hydroxytetradecanoyl-CoA <=> trans-Tetradec-2-enoyl-CoA. Reaction R04740 (110251759, 110254396), as in step 6 of module M00087.
Step 24: trans-Tetradec-2-enoyl-CoA => Tetradecanoyl-CoA. Tetradecanoyl-CoA + NADP+ <=> trans-Tetradec-2-enoyl-CoA + NADPH + H+ (R03989, EC 1.3.1.38). Catalysed by mitochondrial enoyl-[acyl-carrier protein] reductase / trans-2-enoyl-CoA reductase: 110250930.
Step 25: Tetradecanoyl-CoA + Acetyl-CoA <=> 3-Oxopalmitoyl-CoA. Reaction R03991 (110246536, 110252391), as in step 4 of module M00087.
Step 26: 3-Oxopalmitoyl-CoA <=> (S)-3-Hydroxyhexadecanoyl-CoA. Reaction R04737 (110240159, 110254396), as in step 3 of module M00087.
Step 27: (S)-3-Hydroxyhexadecanoyl-CoA <=> trans-Hexadec-2-enoyl-CoA. Reaction R04738 (110251759, 110254396), as in step 2 of module M00087.
Step 28: trans-Hexadec-2-enoyl-CoA => Palmitoyl-CoA. Palmitoyl-CoA + NADP+ <=> trans-Hexadec-2-enoyl-CoA + NADPH + H+ (R01278, EC 1.3.1.38). Catalysed by mitochondrial enoyl-[acyl-carrier protein] reductase / trans-2-enoyl-CoA reductase: 110250930.

## beta-Oxidation, peroxisome, VLCFA (module M00861, complete in this genome)
Step 1: (6Z,9Z,12Z,15Z,18Z,21Z)-Tetracosahexaenoyl-CoA => (2E,6Z,9Z,12Z,15Z,18Z,21Z)-Tetracosaheptaenoyl-CoA. (6Z,9Z,12Z,15Z,18Z,21Z)-Tetracosahexaenoyl-CoA + Oxygen <=> (2E,6Z,9Z,12Z,15Z,18Z,21Z)-Tetracosaheptaenoyl-CoA + Hydrogen peroxide (R07934, EC 1.3.3.6). Catalysed by acyl-CoA oxidase: 110236136, 110252239.
Step 2: (2E,6Z,9Z,12Z,15Z,18Z,21Z)-Tetracosaheptaenoyl-CoA => (3R,6Z,9Z,12Z,15Z,18Z,21Z)-3-Hydroxytetracosahexaenoyl-CoA. (3R,6Z,9Z,12Z,15Z,18Z,21Z)-3-Hydroxytetracosahexaenoyl-CoA <=> (2E,6Z,9Z,12Z,15Z,18Z,21Z)-Tetracosaheptaenoyl-CoA + H2O (R07935, EC 4.2.1.119). Catalysed by (3R)-3-hydroxyacyl-CoA dehydrogenase / 3a,7a,12a-trihydroxy-5b-cholest-24-enoyl-CoA hydratase / enoyl-CoA hydratase 2: 110252238.
Step 3: (3R,6Z,9Z,12Z,15Z,18Z,21Z)-3-Hydroxytetracosahexaenoyl-CoA => (6Z,9Z,12Z,15Z,18Z,21Z)-3-Oxotetracosahexaenoyl-CoA. (3R,6Z,9Z,12Z,15Z,18Z,21Z)-3-Hydroxytetracosahexaenoyl-CoA + NAD+ <=> (6Z,9Z,12Z,15Z,18Z,21Z)-3-Oxotetracosahexaenoyl-CoA + NADH + H+ (R07936, EC 1.1.1.-). Catalysed by (3R)-3-hydroxyacyl-CoA dehydrogenase / 3a,7a,12a-trihydroxy-5b-cholest-24-enoyl-CoA hydratase / enoyl-CoA hydratase 2: 110252238.
Step 4: (6Z,9Z,12Z,15Z,18Z,21Z)-3-Oxotetracosahexaenoyl-CoA => (4Z,7Z,10Z,13Z,16Z,19Z)-Docosahexaenoyl-CoA. (4Z,7Z,10Z,13Z,16Z,19Z)-Docosahexaenoyl-CoA + Acetyl-CoA <=> CoA + (6Z,9Z,12Z,15Z,18Z,21Z)-3-Oxotetracosahexaenoyl-CoA (R07937, EC 2.3.1.176). Catalysed by sterol carrier protein 2: 110236319, 110252643.
Step 5: New starting compound: (6Z,9Z,12Z,15Z,18Z)-Tetracosapentaenoyl-CoA => (2E,6Z,9Z,12Z,15Z,18Z)-Tetracosahexaenoyl-CoA. (6Z,9Z,12Z,15Z,18Z)-Tetracosapentaenoyl-CoA + Oxygen <=> (2E,6Z,9Z,12Z,15Z,18Z)-Tetracosahexaenoyl-CoA + Hydrogen peroxide (R07950, EC 1.3.3.6). Catalysed by acyl-CoA oxidase: 110236136, 110252239.
Step 6: (2E,6Z,9Z,12Z,15Z,18Z)-Tetracosahexaenoyl-CoA => (3R,6Z,9Z,12Z,15Z,18Z)-3-Hydroxytetracosapentaenoyl-CoA. (3R,6Z,9Z,12Z,15Z,18Z)-3-Hydroxytetracosapentaenoyl-CoA <=> (2E,6Z,9Z,12Z,15Z,18Z)-Tetracosahexaenoyl-CoA + H2O (R07951, EC 4.2.1.119). Catalysed by (3R)-3-hydroxyacyl-CoA dehydrogenase / 3a,7a,12a-trihydroxy-5b-cholest-24-enoyl-CoA hydratase / enoyl-CoA hydratase 2: 110252238.
Step 7: (3R,6Z,9Z,12Z,15Z,18Z)-3-Hydroxytetracosapentaenoyl-CoA => (6Z,9Z,12Z,15Z,18Z)-3-Oxotetracosapentaenoyl-CoA. (3R,6Z,9Z,12Z,15Z,18Z)-3-Hydroxytetracosapentaenoyl-CoA + NAD+ <=> (6Z,9Z,12Z,15Z,18Z)-3-Oxotetracosapentaenoyl-CoA + NADH + H+ (R07952, EC 1.1.1.-). Catalysed by (3R)-3-hydroxyacyl-CoA dehydrogenase / 3a,7a,12a-trihydroxy-5b-cholest-24-enoyl-CoA hydratase / enoyl-CoA hydratase 2: 110252238.
Step 8: (6Z,9Z,12Z,15Z,18Z)-3-Oxotetracosapentaenoyl-CoA => (4Z,7Z,10Z,13Z,16Z)-Docosapentaenoyl-CoA. (4Z,7Z,10Z,13Z,16Z)-Docosapentaenoyl-CoA + Acetyl-CoA <=> CoA + (6Z,9Z,12Z,15Z,18Z)-3-Oxotetracosapentaenoyl-CoA (R07953, EC 2.3.1.176). Catalysed by sterol carrier protein 2: 110236319, 110252643.

## Fatty acid biosynthesis, initiation (module M00082, complete in this genome)
Step 1: Acetyl-CoA => Malonyl-CoA. ATP + Acetyl-CoA + HCO3- <=> ADP + Orthophosphate + Malonyl-CoA (R00742, EC 6.4.1.2). Catalysed by acetyl-CoA carboxylase / biotin carboxylase 1: 110241293.
Step 2: Malonyl-CoA => Malonyl-[acyl-carrier protein]. Malonyl-CoA + Acyl-carrier protein <=> CoA + Malonyl-[acyl-carrier protein] (R01626, EC 2.3.1.39, 2.3.1.85). Catalysed by [acyl-carrier-protein] S-malonyltransferase: 110236568; fatty acid synthase, animal type: 110240069.
Step 3: From the substrate of step 1: Acetyl-CoA => Acetyl-[acyl-carrier protein]. Acetyl-CoA + Acyl-carrier protein <=> CoA + Acetyl-[acyl-carrier protein] (R01624, EC 2.3.1.85). Catalysed by fatty acid synthase, animal type: 110240069.
Step 4: Acetyl-[acyl-carrier protein] + Malonyl-[acyl-carrier protein] => Acetoacetyl-[acp]. Reaction R04355 (110240069, 110231382), as in step 1 of module M00083.

## Further reactions
- Hexadecanoic acid => Palmitoyl-CoA. ATP + Hexadecanoic acid + CoA <=> AMP + Palmitoyl-CoA + Diphosphate (R01280, EC 6.2.1.3). Catalysed by long-chain-fatty-acid---CoA ligase: 110240137, 110240148, 110240516, 110244261, 110246731; long-chain-fatty-acid---CoA ligase: 110253522.
- Hexadecanoyl-[acp] => Hexadecanoic acid. Hexadecanoyl-[acp] + H2O <=> Acyl-carrier protein + Hexadecanoic acid (R01706, EC 2.3.1.85). Catalysed by fatty acid synthase, animal type: 110240069.
- Hexadecanoyl-[acp] => 3-Oxostearoyl-[acp]. Hexadecanoyl-[acp] + Malonyl-[acyl-carrier protein] <=> 3-Oxostearoyl-[acp] + Acyl-carrier protein + CO2 (R07762, EC 2.3.1.179). Catalysed by 3-oxoacyl-[acyl-carrier-protein] synthase II: 110231382.
- Palmitoyl-CoA => Hexadecanoic acid. Palmitoyl-CoA + H2O <=> CoA + Hexadecanoic acid (R01274, EC 3.1.2.22). Catalysed by palmitoyl-protein thioesterase: 110234994, 110246285.
- 3-Oxostearoyl-CoA => 3-Hydroxyoctadecanoyl-CoA. 3-Oxostearoyl-CoA + NADPH + H+ <=> 3-Hydroxyoctadecanoyl-CoA + NADP+ (R07759, EC 1.1.1.330). Catalysed by 17beta-estradiol 17-dehydrogenase / very-long-chain 3-oxoacyl-CoA reductase: 110231356, 110237404, 110242567, 110242572.
- 3-Hydroxyoctadecanoyl-CoA => (2E)-Octadecenoyl-CoA. 3-Hydroxyoctadecanoyl-CoA <=> (2E)-Octadecenoyl-CoA + H2O (R07760, EC 4.2.1.134). Catalysed by very-long-chain (3R)-3-hydroxyacyl-CoA dehydratase: 110234341, 110245952.
- (2E)-Octadecenoyl-CoA => Stearoyl-CoA. (2E)-Octadecenoyl-CoA + NADPH + H+ <=> Stearoyl-CoA + NADP+ (R07761, EC 1.3.1.93). Catalysed by very-long-chain enoyl-CoA reductase: 110241894.
- Links Stearoyl-CoA and Oleoyl-CoA. Stearoyl-CoA + 2 Ferrocytochrome b5 + Oxygen + 2 H+ <=> Oleoyl-CoA + 2 Ferricytochrome b5 + 2 H2O (R02222, EC 1.14.19.1). Catalysed by stearoyl-CoA desaturase (Delta-9 desaturase): 110239367, 110239368.
- Links Oleoyl-CoA and Linoleoyl-CoA. Oleoyl-CoA + 2 Ferrocytochrome b5 + Oxygen + 2 H+ <=> Linoleoyl-CoA + 2 Ferricytochrome b5 + 2 H2O (R11043, EC 1.14.19.6). Catalysed by omega-6 fatty acid desaturase / acyl-lipid omega-6 desaturase (Delta-12 desaturase): 110243700.
- L-Palmitoylcarnitine => Palmitoyl-CoA. Palmitoyl-CoA + L-Carnitine <=> CoA + L-Palmitoylcarnitine (R01923, EC 2.3.1.21). Catalysed by carnitine O-palmitoyltransferase 1, liver isoform: 110245570, 110246867; carnitine O-palmitoyltransferase 2: 110242501.
- Malonate => Malonyl-CoA. ATP + Malonate + CoA <=> AMP + Diphosphate + Malonyl-CoA (R12300, EC 6.2.1.76, 6.2.1.-). Catalysed by malonyl-CoA/methylmalonyl-CoA synthetase: 110241051.

## Other genes on the map
- 110238283: elongation of very long chain fatty acids protein 4 [K10249; EC 2.3.1.199]
- 110238284: elongation of very long chain fatty acids protein 4 isoform X1 [K10249; EC 2.3.1.199]
- 110245465: estradiol 17-beta-dehydrogenase 8 [K13370; EC 1.1.1.62, 1.1.1.239]

## Modules complete in this genome
- beta-Oxidation, acyl-CoA synthesis (M00086)
- Fatty acid elongation in endoplasmic reticulum (M00415)
- Fatty acid biosynthesis, initiation (M00082)
- Fatty acid biosynthesis, elongation (M00083)
- Fatty acid elongation in mitochondria (M00085)
- beta-Oxidation (M00087)
- beta-Oxidation, peroxisome, VLCFA (M00861)
- Fatty acid biosynthesis in mitochondria, animals (M00873)
